Biosynthesis of secondary metabolites - Actinomycetospora sp. NBC_00405 (part 1 of 3)
KEGG pathway acty01110
Organism: Actinomycetospora sp. NBC_00405 (Prokaryotes > Bacteria > Actinomycetota > Actinomycetospora)
The steps and any description are KEGG's general ones. This genome's genes are matched to them by orthology.
Class: Pathway map

Valine/isoleucine biosynthesis, pyruvate => valine / 2-oxobutanoate => isoleucine (module M00019, complete in this genome):
1) Pyruvate <=> (S)-2-Acetolactate. (S)-2-Acetolactate + CO2 <=> 2 Pyruvate (R00226, EC 2.2.1.6). Catalysed by acetolactate synthase I/II/III large subunit: OG774_11205, OG774_27925, OG774_28165, OG774_28680; acetolactate synthase I/III small subunit: ilvN (OG774_11200).
2) (S)-2-Acetolactate <=> 3-Hydroxy-3-methyl-2-oxobutanoic acid (R05071, EC 1.1.1.86). Catalysed by ketol-acid reductoisomerase: ilvC (OG774_11195).
3) 3-Hydroxy-3-methyl-2-oxobutanoic acid <=> (R)-2,3-Dihydroxy-3-methylbutanoate. (R)-2,3-Dihydroxy-3-methylbutanoate + NADP+ <=> 3-Hydroxy-3-methyl-2-oxobutanoic acid + NADPH + H+ (R04440, EC 1.1.1.86). Catalysed by ketol-acid reductoisomerase: ilvC.
Alternative to steps 2-3: (S)-2-Acetolactate => (R)-2,3-Dihydroxy-3-methylbutanoate. (R)-2,3-Dihydroxy-3-methylbutanoate + NADP+ <=> (S)-2-Acetolactate + NADPH + H+ (R04439, EC 1.1.1.86). Catalysed by ketol-acid reductoisomerase: ilvC.
4) (R)-2,3-Dihydroxy-3-methylbutanoate <=> 3-Methyl-2-oxobutanoic acid. (R)-2,3-Dihydroxy-3-methylbutanoate <=> 3-Methyl-2-oxobutanoic acid + H2O (R04441, EC 4.2.1.9). Catalysed by dihydroxy-acid dehydratase: ilvD (OG774_11220), ilvD (OG774_17540).
5) 3-Methyl-2-oxobutanoic acid <=> L-Valine. L-Valine + 2-Oxoglutarate <=> 3-Methyl-2-oxobutanoic acid + L-Glutamate (R01214, EC 2.6.1.42). Catalysed by branched-chain amino acid aminotransferase: OG774_02925.
6) New starting compound: 2-Oxobutanoate <=> (S)-2-Aceto-2-hydroxybutanoate. Pyruvate + 2-Oxobutanoate <=> (S)-2-Aceto-2-hydroxybutanoate + CO2 (R08648, EC 2.2.1.6). Catalysed by acetolactate synthase I/II/III large subunit: OG774_11205, OG774_27925, OG774_28165, OG774_28680; acetolactate synthase I/III small subunit: ilvN.
7) (S)-2-Aceto-2-hydroxybutanoate <=> (R)-3-Hydroxy-3-methyl-2-oxopentanoate (R05069, EC 1.1.1.86). Catalysed by ketol-acid reductoisomerase: ilvC.
8) (R)-3-Hydroxy-3-methyl-2-oxopentanoate <=> (R)-2,3-Dihydroxy-3-methylpentanoate. (R)-2,3-Dihydroxy-3-methylpentanoate + NADP+ <=> (R)-3-Hydroxy-3-methyl-2-oxopentanoate + NADPH + H+ (R05068, EC 1.1.1.86). Catalysed by ketol-acid reductoisomerase: ilvC.
9) (R)-2,3-Dihydroxy-3-methylpentanoate <=> (S)-3-Methyl-2-oxopentanoic acid. (R)-2,3-Dihydroxy-3-methylpentanoate <=> (S)-3-Methyl-2-oxopentanoic acid + H2O (R05070, EC 4.2.1.9). Catalysed by dihydroxy-acid dehydratase: ilvD.
10) (S)-3-Methyl-2-oxopentanoic acid <=> L-Isoleucine. L-Isoleucine + 2-Oxoglutarate <=> (S)-3-Methyl-2-oxopentanoic acid + L-Glutamate (R02199, EC 2.6.1.42). Catalysed by branched-chain amino acid aminotransferase: OG774_02925.

Histidine biosynthesis, PRPP => histidine (module M00026, complete in this genome):
1) 5-Phospho-alpha-D-ribose 1-diphosphate <=> 1-(5-Phospho-D-ribosyl)-ATP. 1-(5-Phospho-D-ribosyl)-ATP + Diphosphate <=> ATP + 5-Phospho-alpha-D-ribose 1-diphosphate (R01071, EC 2.4.2.17). Catalysed by ATP phosphoribosyltransferase: hisG (OG774_05050).
2) 1-(5-Phospho-D-ribosyl)-ATP <=> Phosphoribosyl-AMP. 1-(5-Phospho-D-ribosyl)-ATP + H2O <=> Phosphoribosyl-AMP + Diphosphate (R04035, EC 3.6.1.31). Catalysed by phosphoribosyl-ATP pyrophosphohydrolase: OG774_05055.
3) Phosphoribosyl-AMP <=> 5-(5-Phospho-D-ribosylaminoformimino)-1-(5-phosphoribosyl)-imidazole-4-carboxamide. Phosphoribosyl-AMP + H2O <=> 5-(5-Phospho-D-ribosylaminoformimino)-1-(5-phosphoribosyl)-imidazole-4-carboxamide (R04037, EC 3.5.4.19). Catalysed by phosphoribosyl-AMP cyclohydrolase: hisI (OG774_06340).
4) 5-(5-Phospho-D-ribosylaminoformimino)-1-(5-phosphoribosyl)-imidazole-4-carboxamide <=> N-(5'-Phospho-D-1'-ribulosylformimino)-5-amino-1-(5''-phospho-D-ribosyl)-4-imidazolecarboxamide (R04640, EC 5.3.1.16). Catalysed by phosphoribosyl isomerase A: priA (OG774_06350).
5) N-(5'-Phospho-D-1'-ribulosylformimino)-5-amino-1-(5''-phospho-D-ribosyl)-4-imidazolecarboxamide <=> D-erythro-1-(Imidazol-4-yl)glycerol 3-phosphate. N-(5'-Phospho-D-1'-ribulosylformimino)-5-amino-1-(5''-phospho-D-ribosyl)-4-imidazolecarboxamide + L-Glutamine <=> D-erythro-1-(Imidazol-4-yl)glycerol 3-phosphate + 1-(5'-Phosphoribosyl)-5-amino-4-imidazolecarboxamide + L-Glutamate (R04558, EC 4.3.2.10). Catalysed by imidazole glycerol-phosphate synthase subunit HisF: hisF (OG774_06345); imidazole glycerol-phosphate synthase subunit HisH: hisH (OG774_06370).
6) D-erythro-1-(Imidazol-4-yl)glycerol 3-phosphate <=> 3-(Imidazol-4-yl)-2-oxopropyl phosphate. D-erythro-1-(Imidazol-4-yl)glycerol 3-phosphate <=> 3-(Imidazol-4-yl)-2-oxopropyl phosphate + H2O (R03457, EC 4.2.1.19). Catalysed by imidazoleglycerol-phosphate dehydratase: hisB (OG774_06385).
7) 3-(Imidazol-4-yl)-2-oxopropyl phosphate <=> L-Histidinol phosphate. L-Histidinol phosphate + 2-Oxoglutarate <=> 3-(Imidazol-4-yl)-2-oxopropyl phosphate + L-Glutamate (R03243, EC 2.6.1.9). Catalysed by histidinol-phosphate aminotransferase: OG774_06405, cobC (OG774_18970), hisC (OG774_19135).
8) L-Histidinol phosphate <=> L-Histidinol. L-Histidinol phosphate + H2O <=> L-Histidinol + Orthophosphate (R03013, EC 3.1.3.15). Catalysed by histidinol-phosphatase: hisN (OG774_12925).
9) L-Histidinol <=> L-Histidinal. L-Histidinol + NAD+ <=> L-Histidinal + NADH + H+ (R03012, EC 1.1.1.23). Catalysed by histidinol dehydrogenase: hisD (OG774_06410).
10) L-Histidinal <=> L-Histidine. L-Histidinal + H2O + NAD+ <=> L-Histidine + NADH + H+ (R01163, EC 1.1.1.23). Catalysed by histidinol dehydrogenase: hisD.

C5 isoprenoid biosynthesis, non-mevalonate pathway (module M00096, complete in this genome):
1) D-Glyceraldehyde 3-phosphate + Pyruvate <=> 1-Deoxy-D-xylulose 5-phosphate. Pyruvate + D-Glyceraldehyde 3-phosphate <=> 1-Deoxy-D-xylulose 5-phosphate + CO2 (R05636, EC 2.2.1.7). Catalysed by 1-deoxy-D-xylulose-5-phosphate synthase: dxs (OG774_09460).
2) 1-Deoxy-D-xylulose 5-phosphate <=> 2-C-Methyl-D-erythritol 4-phosphate. 2-C-Methyl-D-erythritol 4-phosphate + NADP+ <=> 1-Deoxy-D-xylulose 5-phosphate + NADPH + H+ (R05688, EC 1.1.1.267). Catalysed by 1-deoxy-D-xylulose-5-phosphate reductoisomerase: dxr (OG774_10560).
3) 2-C-Methyl-D-erythritol 4-phosphate <=> 4-(Cytidine 5'-diphospho)-2-C-methyl-D-erythritol. 2-C-Methyl-D-erythritol 4-phosphate + CTP <=> 4-(Cytidine 5'-diphospho)-2-C-methyl-D-erythritol + Diphosphate (R05633, EC 2.7.7.60). Catalysed by 2-C-methyl-D-erythritol 4-phosphate cytidylyltransferase: ispD (OG774_16120).
4) 4-(Cytidine 5'-diphospho)-2-C-methyl-D-erythritol <=> 2-Phospho-4-(cytidine 5'-diphospho)-2-C-methyl-D-erythritol. 4-(Cytidine 5'-diphospho)-2-C-methyl-D-erythritol + ATP <=> 2-Phospho-4-(cytidine 5'-diphospho)-2-C-methyl-D-erythritol + ADP (R05634, EC 2.7.1.148). Catalysed by 4-diphosphocytidyl-2-C-methyl-D-erythritol kinase: OG774_25355.
5) 2-Phospho-4-(cytidine 5'-diphospho)-2-C-methyl-D-erythritol <=> 2-C-Methyl-D-erythritol 2,4-cyclodiphosphate. 2-Phospho-4-(cytidine 5'-diphospho)-2-C-methyl-D-erythritol <=> 2-C-Methyl-D-erythritol 2,4-cyclodiphosphate + CMP (R05637, EC 4.6.1.12). Catalysed by 2-C-methyl-D-erythritol 2,4-cyclodiphosphate synthase: ispF (OG774_16115).
6) 2-C-Methyl-D-erythritol 2,4-cyclodiphosphate <=> 1-Hydroxy-2-methyl-2-butenyl 4-diphosphate. 2-C-Methyl-D-erythritol 2,4-cyclodiphosphate + 2 Reduced ferredoxin <=> 1-Hydroxy-2-methyl-2-butenyl 4-diphosphate + H2O + 2 Oxidized ferredoxin (R08689, EC 1.17.7.1). Catalysed by (E)-4-hydroxy-3-methylbut-2-enyl-diphosphate synthase: ispG (OG774_10550). Alternatively: 1-Hydroxy-2-methyl-2-butenyl 4-diphosphate + H2O + Oxidized flavodoxin <=> 2-C-Methyl-D-erythritol 2,4-cyclodiphosphate + Reduced flavodoxin (R10859, EC 1.17.7.3). Catalysed by (E)-4-hydroxy-3-methylbut-2-enyl-diphosphate synthase: ispG.
7) 1-Hydroxy-2-methyl-2-butenyl 4-diphosphate <=> Isopentenyl diphosphate. 1-Hydroxy-2-methyl-2-butenyl 4-diphosphate + 2 Reduced ferredoxin + 2 H+ <=> Isopentenyl diphosphate + 2 Oxidized ferredoxin + H2O (R05884, EC 1.17.7.4). Catalysed by 4-hydroxy-3-methylbut-2-en-1-yl diphosphate reductase: OG774_26855.
8) Isopentenyl diphosphate <=> Dimethylallyl diphosphate (R01123, EC 5.3.3.2). Catalysed by isopentenyl-diphosphate Delta-isomerase: idi (OG774_14790).

Siroheme biosynthesis, glutamyl-tRNA => siroheme (module M00846, complete in this genome):
1) L-Glutamyl-tRNA(Glu) <=> (S)-4-Amino-5-oxopentanoate. L-Glutamyl-tRNA(Glu) + NADPH + H+ <=> (S)-4-Amino-5-oxopentanoate + tRNA(Glu) + NADP+ (R04109, EC 1.2.1.70). Catalysed by glutamyl-tRNA reductase: OG774_23920.
2) (S)-4-Amino-5-oxopentanoate <=> 5-Aminolevulinate. 5-Aminolevulinate <=> (S)-4-Amino-5-oxopentanoate (R02272, EC 5.4.3.8). Catalysed by glutamate-1-semialdehyde 2,1-aminomutase: hemL (OG774_23960), OG774_25585.
3) 5-Aminolevulinate <=> Porphobilinogen. 2 5-Aminolevulinate <=> Porphobilinogen + 2 H2O (R00036, EC 4.2.1.24). Catalysed by porphobilinogen synthase: hemB (OG774_23935).
4) Porphobilinogen <=> Hydroxymethylbilane. 4 Porphobilinogen + H2O <=> Hydroxymethylbilane + 4 Ammonia (R00084, EC 2.5.1.61). Catalysed by hydroxymethylbilane synthase: hemC (OG774_23925).
5) Hydroxymethylbilane <=> Uroporphyrinogen III. Hydroxymethylbilane <=> Uroporphyrinogen III + H2O (R03165, EC 4.2.1.75). Catalysed by uroporphyrinogen-III synthase: OG774_27415; uroporphyrinogen III methyltransferase / synthase: OG774_23930.
6) Uroporphyrinogen III <=> Precorrin 2. 2 S-Adenosyl-L-methionine + Uroporphyrinogen III <=> 2 S-Adenosyl-L-homocysteine + Precorrin 2 (R03194, EC 2.1.1.107). Catalysed by uroporphyrin-III C-methyltransferase / precorrin-2 dehydrogenase / sirohydrochlorin ferrochelatase: cobA (OG774_18960); uroporphyrinogen III methyltransferase / synthase: OG774_23930.
7) Precorrin 2 <=> Sirohydrochlorin. Precorrin 2 + NAD+ <=> Sirohydrochlorin + NADH + H+ (R03947, EC 1.3.1.76). Catalysed by uroporphyrin-III C-methyltransferase / precorrin-2 dehydrogenase / sirohydrochlorin ferrochelatase: cobA.
8) Sirohydrochlorin <=> Siroheme. Siroheme + 2 H+ <=> Fe2+ + Sirohydrochlorin (R02864, EC 4.99.1.4). Catalysed by uroporphyrin-III C-methyltransferase / precorrin-2 dehydrogenase / sirohydrochlorin ferrochelatase: cobA.

Glyoxylate cycle (module M00012, complete in this genome):
1) Acetyl-CoA + Oxaloacetate <=> Citrate. Citrate + CoA <=> Acetyl-CoA + H2O + Oxaloacetate (R00351, EC 2.3.3.1). Catalysed by citrate synthase: OG774_14375, OG774_14920, OG774_14950.
2) Citrate <=> cis-Aconitate. Citrate <=> cis-Aconitate + H2O (R01325, EC 4.2.1.3). Catalysed by aconitate hydratase: OG774_05450, OG774_19455.
3) cis-Aconitate <=> Isocitrate. Isocitrate <=> cis-Aconitate + H2O (R01900, EC 4.2.1.3). Catalysed by aconitate hydratase: OG774_05450, OG774_19455.
4) Isocitrate <=> Glyoxylate. Isocitrate <=> Succinate + Glyoxylate (R00479, EC 4.1.3.1). Catalysed by isocitrate/methylisocitrate lyase: aceA (OG774_02435).
5) Acetyl-CoA + Glyoxylate <=> (S)-Malate. (S)-Malate + CoA <=> Acetyl-CoA + H2O + Glyoxylate (R00472, EC 2.3.3.9). Catalysed by malate synthase: aceB (OG774_10950).
6) (S)-Malate <=> Oxaloacetate. (S)-Malate + NAD+ <=> Oxaloacetate + NADH + H+ (R00342, EC 1.1.1.37). Catalysed by malate dehydrogenase: OG774_03300.

Threonine biosynthesis, aspartate => homoserine => threonine (module M00018, complete in this genome):
1) L-Aspartate <=> 4-Phospho-L-aspartate. ATP + L-Aspartate <=> ADP + 4-Phospho-L-aspartate (R00480, EC 2.7.2.4). Catalysed by aspartate kinase: OG774_18715.
2) 4-Phospho-L-aspartate <=> L-Aspartate 4-semialdehyde. L-Aspartate 4-semialdehyde + Orthophosphate + NADP+ <=> 4-Phospho-L-aspartate + NADPH + H+ (R02291, EC 1.2.1.11). Catalysed by aspartate-semialdehyde dehydrogenase: OG774_18710.
3) L-Aspartate 4-semialdehyde <=> L-Homoserine. L-Homoserine + NAD+ <=> L-Aspartate 4-semialdehyde + NADH + H+ (R01773, EC 1.1.1.3). Catalysed by homoserine dehydrogenase: OG774_12040. Alternatively: L-Homoserine + NADP+ <=> L-Aspartate 4-semialdehyde + NADPH + H+ (R01775, EC 1.1.1.3). Catalysed by homoserine dehydrogenase: OG774_12040.
4) L-Homoserine <=> O-Phospho-L-homoserine. ATP + L-Homoserine <=> ADP + O-Phospho-L-homoserine (R01771, EC 2.7.1.39). Catalysed by homoserine kinase: thrB (OG774_12030).
5) O-Phospho-L-homoserine <=> L-Threonine. O-Phospho-L-homoserine + H2O <=> L-Threonine + Orthophosphate (R01466, EC 4.2.3.1). Catalysed by threonine synthase: thrC (OG774_00485), thrC (OG774_12035).

Lycopene biosynthesis, geranylgeranyl-PP => lycopene (module M00097, complete in this genome):
1) Geranylgeranyl diphosphate <=> Prephytoene diphosphate. 2 Geranylgeranyl diphosphate <=> Diphosphate + Prephytoene diphosphate (R02065, EC 2.5.1.32). Catalysed by 15-cis-phytoene synthase: OG774_03120.
2) Prephytoene diphosphate <=> 15-cis-Phytoene. Prephytoene diphosphate <=> Diphosphate + 15-cis-Phytoene (R04218, EC 2.5.1.32). Catalysed by 15-cis-phytoene synthase: OG774_03120.
3) 15-cis-Phytoene <=> 15,9'-dicis-Phytofluene. Reaction R09653. No gene is listed for this step.
4) 15,9'-dicis-Phytofluene <=> 9,15,9'-tricis-zeta-Carotene. Reaction R09654. No gene is listed for this step.
5) 9,15,9'-tricis-zeta-Carotene <=> 9,9'-dicis-zeta-Carotene. Reaction R09655. No gene is listed for this step.
6) 9,9'-dicis-zeta-Carotene <=> 7,9,9'-tricis-Neurosporene. Reaction R09656. No gene is listed for this step.
7) 7,9,9'-tricis-Neurosporene <=> 7,9,7',9'-tetracis-Lycopene. Reaction R09658. No gene is listed for this step.
8) 7,9,7',9'-tetracis-Lycopene <=> Lycopene. Reaction R07512. No gene is listed for this step.
9) From the product of step 2: 15-cis-Phytoene <=> all-trans-Phytofluene. 15-cis-Phytoene + Acceptor <=> all-trans-Phytofluene + Reduced acceptor (R09692, EC 1.3.99.28, 1.3.99.29, 1.3.99.31). Catalysed by phytoene desaturase: crtI (OG774_03125), OG774_14200.
10) all-trans-Phytofluene <=> all-trans-zeta-Carotene. all-trans-Phytofluene + Acceptor <=> all-trans-zeta-Carotene + Reduced acceptor (R04787, EC 1.3.99.28, 1.3.99.29, 1.3.99.31). Catalysed by phytoene desaturase: crtI, OG774_14200.
11) all-trans-zeta-Carotene <=> all-trans-Neurosporene. all-trans-zeta-Carotene + Reduced acceptor + Oxygen <=> all-trans-Neurosporene + 2 H2O + Acceptor (R04798, EC 1.3.99.26, 1.3.99.28, 1.3.99.31). Catalysed by phytoene desaturase: crtI, OG774_14200.
12) all-trans-Neurosporene <=> Lycopene. all-trans-Neurosporene + Reduced acceptor + Oxygen <=> Lycopene + Acceptor + 2 H2O (R04800, EC 1.3.99.26, 1.3.99.31). Catalysed by phytoene desaturase: crtI, OG774_14200.

Leucine biosynthesis, 2-oxoisovalerate => 2-oxoisocaproate (module M00432, complete in this genome):
1) 3-Methyl-2-oxobutanoic acid + Acetyl-CoA <=> alpha-Isopropylmalate. alpha-Isopropylmalate + CoA <=> Acetyl-CoA + 3-Methyl-2-oxobutanoic acid + H2O (R01213, EC 2.3.3.13). Catalysed by 2-isopropylmalate synthase: leuA (OG774_18725).
2) alpha-Isopropylmalate <=> (2R,3S)-3-Isopropylmalate. alpha-Isopropylmalate <=> 2-Isopropylmaleate + H2O (R03968, EC 4.2.1.33). Catalysed by 3-isopropylmalate/(R)-2-methylmalate dehydratase large subunit: leuC (OG774_11070); 3-isopropylmalate/(R)-2-methylmalate dehydratase small subunit: leuD (OG774_11065). Then: (2R,3S)-3-Isopropylmalate <=> 2-Isopropylmaleate + H2O (R04001, EC 4.2.1.33). Catalysed by 3-isopropylmalate/(R)-2-methylmalate dehydratase large subunit: leuC; 3-isopropylmalate/(R)-2-methylmalate dehydratase small subunit: leuD.
3) (2R,3S)-3-Isopropylmalate => 4-Methyl-2-oxopentanoate. (2R,3S)-3-Isopropylmalate + NAD+ <=> (2S)-2-Isopropyl-3-oxosuccinate + NADH + H+ (R04426, EC 1.1.1.85). Catalysed by 3-isopropylmalate dehydrogenase: OG774_11185. Then: 4-Methyl-2-oxopentanoate + CO2 <=> (2S)-2-Isopropyl-3-oxosuccinate (R01652). Non-enzymatic.

dTDP-L-Rha biosynthesis, Glc-1P => dTDP-L-Rha (module M00793, complete in this genome):
1) D-Glucose 1-phosphate <=> dTDP-glucose. dTTP + D-Glucose 1-phosphate <=> Diphosphate + dTDP-glucose (R02328, EC 2.7.7.24). Catalysed by glucose-1-phosphate thymidylyltransferase: rfbA (OG774_19480), rfbA (OG774_26010).
2) dTDP-glucose <=> dTDP-4-oxo-6-deoxy-D-glucose. dTDP-glucose <=> dTDP-4-oxo-6-deoxy-D-glucose + H2O (R06513, EC 4.2.1.46). Catalysed by dTDP-glucose 4,6-dehydratase: rfbB (OG774_19485), rfbB (OG774_26015).
3) dTDP-4-oxo-6-deoxy-D-glucose <=> dTDP-4-dehydro-beta-L-rhamnose (R06514, EC 5.1.3.13). Catalysed by dTDP-4-dehydrorhamnose 3,5-epimerase: OG774_25495.
4) dTDP-4-dehydro-beta-L-rhamnose <=> dTDP-L-rhamnose. dTDP-L-rhamnose + NADP+ <=> dTDP-4-dehydro-beta-L-rhamnose + NADPH + H+ (R02777, EC 1.1.1.133). Catalysed by dTDP-4-dehydrorhamnose reductase: rfbD (OG774_12840).

C10-C20 isoprenoid biosynthesis, bacteria (module M00364, complete in this genome):
1) Dimethylallyl diphosphate + Isopentenyl diphosphate <=> Geranyl diphosphate. Dimethylallyl diphosphate + Isopentenyl diphosphate <=> Diphosphate + Geranyl diphosphate (R01658, EC 2.5.1.1). Catalysed by geranylgeranyl diphosphate synthase, type I: OG774_03130.
2) Geranyl diphosphate + Isopentenyl diphosphate <=> trans,trans-Farnesyl diphosphate. Geranyl diphosphate + Isopentenyl diphosphate <=> Diphosphate + trans,trans-Farnesyl diphosphate (R02003, EC 2.5.1.10). Catalysed by geranylgeranyl diphosphate synthase, type I: OG774_03130.
3) trans,trans-Farnesyl diphosphate + Isopentenyl diphosphate <=> Geranylgeranyl diphosphate. trans,trans-Farnesyl diphosphate + Isopentenyl diphosphate <=> Diphosphate + Geranylgeranyl diphosphate (R02061, EC 2.5.1.29). Catalysed by geranylgeranyl diphosphate synthase, type I: OG774_03130.

Heme biosynthesis, plants and bacteria, glutamate => heme (module M00121, partly present):
1) L-Glutamate <=> L-Glutamyl-tRNA(Glu). tRNA(Glu) + L-Glutamate + ATP <=> L-Glutamyl-tRNA(Glu) + Diphosphate + AMP (R05578, EC 6.1.1.17). Catalysed by glutamyl-tRNA synthetase: OG774_05370.
2) L-Glutamyl-tRNA(Glu) <=> (S)-4-Amino-5-oxopentanoate. Reaction R04109 (OG774_23920), as in step 1 of module M00846.
3) (S)-4-Amino-5-oxopentanoate <=> 5-Aminolevulinate. Reaction R02272 (hemL, OG774_25585), as in step 2 of module M00846.
4) 5-Aminolevulinate <=> Porphobilinogen. Reaction R00036 (hemB), as in step 3 of module M00846.
5) Porphobilinogen <=> Hydroxymethylbilane. Reaction R00084 (hemC), as in step 4 of module M00846.
6) Hydroxymethylbilane <=> Uroporphyrinogen III. Reaction R03165 (OG774_27415, OG774_23930), as in step 5 of module M00846.
7) Uroporphyrinogen III <=> Coproporphyrinogen III. Uroporphyrinogen III <=> Coproporphyrinogen III + 4 CO2 (R03197, EC 4.1.1.37). Catalysed by uroporphyrinogen decarboxylase: hemE (OG774_09425).
8) Coproporphyrinogen III <=> Protoporphyrinogen IX. Reaction R03220 or R06895. No gene is listed for this step.
9) Protoporphyrinogen IX <=> Protoporphyrin. Protoporphyrinogen IX + 3 Oxygen <=> Protoporphyrin + 3 Hydrogen peroxide (R03222, EC 1.3.3.4). Catalysed by protoporphyrinogen/coproporphyrinogen III oxidase: hemG (OG774_09420).
10) Protoporphyrin <=> Heme. Protoporphyrin + Fe2+ <=> Heme + 2 H+ (R00310, EC 4.98.1.1). Catalysed by protoporphyrin/coproporphyrin ferrochelatase: OG774_05410.

Lysine biosynthesis, DAP aminotransferase pathway, aspartate => lysine (module M00527, partly present):
1) L-Aspartate <=> 4-Phospho-L-aspartate. Reaction R00480 (OG774_18715), as in step 1 of module M00018.
2) 4-Phospho-L-aspartate <=> L-Aspartate 4-semialdehyde. Reaction R02291 (OG774_18710), as in step 2 of module M00018.
3) L-Aspartate 4-semialdehyde <=> (2S,4S)-4-Hydroxy-2,3,4,5-tetrahydrodipicolinate. L-Aspartate 4-semialdehyde + Pyruvate <=> (2S,4S)-4-Hydroxy-2,3,4,5-tetrahydrodipicolinate + H2O (R10147, EC 4.3.3.7). Catalysed by 4-hydroxy-tetrahydrodipicolinate synthase: dapA (OG774_03310), OG774_28705.
4) (2S,4S)-4-Hydroxy-2,3,4,5-tetrahydrodipicolinate <=> 2,3,4,5-Tetrahydrodipicolinate. 2,3,4,5-Tetrahydrodipicolinate + NAD+ + H2O <=> (2S,4S)-4-Hydroxy-2,3,4,5-tetrahydrodipicolinate + NADH + H+ (R04198, EC 1.17.1.8). Catalysed by 4-hydroxy-tetrahydrodipicolinate reductase: dapB (OG774_10260). Alternatively: 2,3,4,5-Tetrahydrodipicolinate + NADP+ + H2O <=> (2S,4S)-4-Hydroxy-2,3,4,5-tetrahydrodipicolinate + NADPH + H+ (R04199, EC 1.17.1.8). Catalysed by 4-hydroxy-tetrahydrodipicolinate reductase: dapB.
5) 2,3,4,5-Tetrahydrodipicolinate <=> LL-2,6-Diaminoheptanedioate. Reaction R07613. No gene is listed for this step.
6) LL-2,6-Diaminoheptanedioate <=> meso-2,6-Diaminoheptanedioate (R02735, EC 5.1.1.7). Catalysed by diaminopimelate epimerase: dapF (OG774_09850).
7) meso-2,6-Diaminoheptanedioate <=> L-Lysine. meso-2,6-Diaminoheptanedioate <=> L-Lysine + CO2 (R00451, EC 4.1.1.20). Catalysed by diaminopimelate decarboxylase: lysA (OG774_12045).

Menaquinone biosynthesis, chorismate (+ polyprenyl-PP) => menaquinol (module M00116, partly present):
1) Chorismate <=> Isochorismate (R01717, EC 5.4.4.2). Catalysed by isochorismate synthase: OG774_11500, OG774_16920.
2) Isochorismate <=> 2-Succinyl-5-enolpyruvyl-6-hydroxy-3-cyclohexene-1-carboxylate. Isochorismate + 2-Oxoglutarate <=> 2-Succinyl-5-enolpyruvyl-6-hydroxy-3-cyclohexene-1-carboxylate + CO2 (R08165, EC 2.2.1.9). Catalysed by 2-succinyl-5-enolpyruvyl-6-hydroxy-3-cyclohexene-1-carboxylate synthase: menD (OG774_24050).
3) 2-Succinyl-5-enolpyruvyl-6-hydroxy-3-cyclohexene-1-carboxylate <=> (1R,6R)-6-Hydroxy-2-succinylcyclohexa-2,4-diene-1-carboxylate. Reaction R08166. No gene is listed for this step.
4) (1R,6R)-6-Hydroxy-2-succinylcyclohexa-2,4-diene-1-carboxylate <=> 2-Succinylbenzoate. 2-Succinylbenzoate + H2O <=> (1R,6R)-6-Hydroxy-2-succinylcyclohexa-2,4-diene-1-carboxylate (R04031, EC 4.2.1.113). Catalysed by o-succinylbenzoate synthase: OG774_27395.
5) 2-Succinylbenzoate <=> 2-Succinylbenzoyl-CoA. ATP + 2-Succinylbenzoate + CoA <=> AMP + Diphosphate + 2-Succinylbenzoyl-CoA (R04030, EC 6.2.1.26). Catalysed by o-succinylbenzoate---CoA ligase: menE (OG774_27390).
6) 2-Succinylbenzoyl-CoA <=> 1,4-Dihydroxy-2-naphthoyl-CoA. 2-Succinylbenzoyl-CoA <=> 1,4-Dihydroxy-2-naphthoyl-CoA + H2O (R07263, EC 4.1.3.36). Catalysed by naphthoate synthase: OG774_27380.
7) 1,4-Dihydroxy-2-naphthoyl-CoA <=> 1,4-Dihydroxy-2-naphthoate. Reaction R07262. No gene is listed for this step.
8) 1,4-Dihydroxy-2-naphthoate + all-trans-Polyprenyl diphosphate <=> Demethylmenaquinol. all-trans-Polyprenyl diphosphate + 1,4-Dihydroxy-2-naphthoate <=> Demethylmenaquinol + Diphosphate + CO2 (R10757, EC 2.5.1.74). Catalysed by 1,4-dihydroxy-2-naphthoate polyprenyltransferase: OG774_24020.
9) Demethylmenaquinol <=> Menaquinol. Demethylmenaquinol + S-Adenosyl-L-methionine <=> Menaquinol + S-Adenosyl-L-homocysteine (R09736, EC 2.1.1.163). Catalysed by demethylmenaquinone methyltransferase / 2-methoxy-6-polyprenyl-1,4-benzoquinol methylase: OG774_24090.

Shikimate pathway, phosphoenolpyruvate + erythrose-4P => chorismate (module M00022, partly present):
1) Phosphoenolpyruvate + D-Erythrose 4-phosphate <=> 2-Dehydro-3-deoxy-D-arabino-heptonate 7-phosphate. Phosphoenolpyruvate + D-Erythrose 4-phosphate + H2O <=> 2-Dehydro-3-deoxy-D-arabino-heptonate 7-phosphate + Orthophosphate (R01826, EC 2.5.1.54). Catalysed by 3-deoxy-7-phosphoheptulonate synthase: OG774_03095.
2) 2-Dehydro-3-deoxy-D-arabino-heptonate 7-phosphate <=> 3-Dehydroquinate. 2-Dehydro-3-deoxy-D-arabino-heptonate 7-phosphate <=> 3-Dehydroquinate + Orthophosphate (R03083, EC 4.2.3.4). Catalysed by 3-dehydroquinate synthase: aroB (OG774_05970).
3) 3-Dehydroquinate <=> 3-Dehydroshikimate. 3-Dehydroquinate <=> 3-Dehydroshikimate + H2O (R03084, EC 4.2.1.10). Catalysed by 3-dehydroquinate dehydratase II: aroQ (OG774_14825).
4) 3-Dehydroshikimate <=> Shikimate. Reaction R02413. No gene is listed for this step.
5) Shikimate <=> Shikimate 3-phosphate. ATP + Shikimate <=> ADP + Shikimate 3-phosphate (R02412, EC 2.7.1.71). Catalysed by shikimate kinase: OG774_05975.
6) Shikimate 3-phosphate <=> 5-O-(1-Carboxyvinyl)-3-phosphoshikimate. Phosphoenolpyruvate + Shikimate 3-phosphate <=> Orthophosphate + 5-O-(1-Carboxyvinyl)-3-phosphoshikimate (R03460, EC 2.5.1.19). Catalysed by 3-phosphoshikimate 1-carboxyvinyltransferase: aroA (OG774_12610).
7) 5-O-(1-Carboxyvinyl)-3-phosphoshikimate <=> Chorismate. 5-O-(1-Carboxyvinyl)-3-phosphoshikimate <=> Chorismate + Orthophosphate (R01714, EC 4.2.3.5). Catalysed by chorismate synthase: aroC (OG774_05980).

Tryptophan biosynthesis, chorismate => tryptophan (module M00023, partly present):
1) Chorismate <=> Anthranilate. Chorismate + Ammonia <=> Anthranilate + Pyruvate + H2O (R00985, EC 4.1.3.27). Catalysed by anthranilate synthase component I: OG774_06310. Alternatively: Chorismate + L-Glutamine <=> Anthranilate + Pyruvate + L-Glutamate (R00986, EC 4.1.3.27). Catalysed by anthranilate synthase component I: OG774_06310.
2) Anthranilate <=> N-(5-Phospho-D-ribosyl)anthranilate. N-(5-Phospho-D-ribosyl)anthranilate + Diphosphate <=> Anthranilate + 5-Phospho-alpha-D-ribose 1-diphosphate (R01073, EC 2.4.2.18). Catalysed by anthranilate phosphoribosyltransferase: trpD (OG774_03005).
3) N-(5-Phospho-D-ribosyl)anthranilate <=> 1-(2-Carboxyphenylamino)-1-deoxy-D-ribulose 5-phosphate (R03509, EC 5.3.1.24). Catalysed by phosphoribosyl isomerase A: priA.
4) 1-(2-Carboxyphenylamino)-1-deoxy-D-ribulose 5-phosphate <=> Indoleglycerol phosphate. 1-(2-Carboxyphenylamino)-1-deoxy-D-ribulose 5-phosphate <=> Indoleglycerol phosphate + CO2 + H2O (R03508, EC 4.1.1.48). Catalysed by indole-3-glycerol phosphate synthase: trpC (OG774_06300).
5) Indoleglycerol phosphate <=> L-Tryptophan. L-Serine + Indoleglycerol phosphate <=> L-Tryptophan + D-Glyceraldehyde 3-phosphate + H2O (R02722, EC 4.2.1.20). Catalysed by tryptophan synthase alpha chain: trpA (OG774_06290); tryptophan synthase beta chain: trpB (OG774_06295); tryptophan synthase beta chain: OG774_05725.

Riboflavin biosynthesis, plants and bacteria, GTP => riboflavin/FMN/FAD (module M00125, partly present):
1) GTP <=> 2,5-Diamino-6-(5-phospho-D-ribosylamino)pyrimidin-4(3H)-one. GTP + 4 H2O <=> Formate + 2,5-Diamino-6-(5-phospho-D-ribosylamino)pyrimidin-4(3H)-one + 2 Orthophosphate (R00425, EC 3.5.4.25). Catalysed by 3,4-dihydroxy 2-butanone 4-phosphate synthase / GTP cyclohydrolase II: OG774_05840.
2) 2,5-Diamino-6-(5-phospho-D-ribosylamino)pyrimidin-4(3H)-one <=> 5-Amino-6-(5'-phosphoribosylamino)uracil. Reaction R03459. No gene is listed for this step.
3) 5-Amino-6-(5'-phosphoribosylamino)uracil <=> 5-Amino-6-(5'-phospho-D-ribitylamino)uracil. Reaction R03458. No gene is listed for this step.
4) 5-Amino-6-(5'-phospho-D-ribitylamino)uracil <=> 5-Amino-6-(1-D-ribitylamino)uracil. Reaction R07280. No gene is listed for this step.
5) New starting compound: D-Ribulose 5-phosphate <=> L-3,4-Dihydroxybutan-2-one 4-phosphate. D-Ribulose 5-phosphate <=> L-3,4-Dihydroxybutan-2-one 4-phosphate + Formate (R07281, EC 4.1.99.12). Catalysed by 3,4-dihydroxy 2-butanone 4-phosphate synthase / GTP cyclohydrolase II: OG774_05840.
6) 5-Amino-6-(1-D-ribitylamino)uracil + L-3,4-Dihydroxybutan-2-one 4-phosphate <=> 6,7-Dimethyl-8-(D-ribityl)lumazine. 5-Amino-6-(1-D-ribitylamino)uracil + L-3,4-Dihydroxybutan-2-one 4-phosphate <=> 6,7-Dimethyl-8-(D-ribityl)lumazine + 2 H2O + Orthophosphate (R04457, EC 2.5.1.78). Catalysed by 6,7-dimethyl-8-ribityllumazine synthase: ribH (OG774_05835).
7) 6,7-Dimethyl-8-(D-ribityl)lumazine <=> Riboflavin. 2 6,7-Dimethyl-8-(D-ribityl)lumazine <=> Riboflavin + 5-Amino-6-(1-D-ribitylamino)uracil (R00066, EC 2.5.1.9). Catalysed by riboflavin synthase: OG774_05845.
8) Riboflavin <=> FMN. ATP + Riboflavin <=> ADP + FMN (R00549, EC 2.7.1.26). Catalysed by riboflavin kinase / FMN adenylyltransferase: OG774_10285.
9) FMN <=> FAD. ATP + FMN <=> Diphosphate + FAD (R00161, EC 2.7.7.2). Catalysed by riboflavin kinase / FMN adenylyltransferase: OG774_10285.

Staphyloferrin B biosynthesis, L-serine => staphyloferrin B (module M00875, partly present):
1) L-Serine <=> O-Phospho-L-serine. Reaction R12344. No gene is listed for this step.
2) O-Phospho-L-serine <=> N-[(2S)-2-Amino-2-carboxyethyl]-L-glutamate. O-Phospho-L-serine + L-Glutamate <=> N-[(2S)-2-Amino-2-carboxyethyl]-L-glutamate + Orthophosphate (R11705, EC 2.5.1.140). Catalysed by N-(2-amino-2-carboxyethyl)-L-glutamate synthase: sbnA (OG774_01355), sbnA (OG774_01785), sbnA (OG774_05210), sbnA (OG774_11825).
3) N-[(2S)-2-Amino-2-carboxyethyl]-L-glutamate <=> L-2,3-Diaminopropanoate. Reaction R11655. No gene is listed for this step.
4) L-2,3-Diaminopropanoate + Citrate <=> 2-[(L-Alanin-3-ylcarbamoyl)methyl]-2-hydroxybutanedioate. ATP + L-2,3-Diaminopropanoate + Citrate <=> AMP + Diphosphate + 2-[(L-Alanin-3-ylcarbamoyl)methyl]-2-hydroxybutanedioate (R12308, EC 6.3.2.54). Catalysed by L-2,3-diaminopropanoate---citrate ligase: OG774_04520.
5) 2-[(L-Alanin-3-ylcarbamoyl)methyl]-2-hydroxybutanedioate <=> 2-[(2-Aminoethylcarbamoyl)methyl]-2-hydroxybutanedioate. 2-[(L-Alanin-3-ylcarbamoyl)methyl]-2-hydroxybutanedioate <=> 2-[(2-Aminoethylcarbamoyl)methyl]-2-hydroxybutanedioate + CO2 (R12309, EC 4.1.1.117). Catalysed by 2-[(L-alanin-3-ylcarbamoyl)methyl]-2-hydroxybutanedioate decarboxylase: OG774_04535.
6) 2-[(2-Aminoethylcarbamoyl)methyl]-2-hydroxybutanedioate <=> 2-[(L-Alanin-3-ylcarbamoyl)methyl]-3-(2-aminoethylcarbamoyl)-2-hydroxypropanoate. ATP + 2-[(2-Aminoethylcarbamoyl)methyl]-2-hydroxybutanedioate + L-2,3-Diaminopropanoate <=> AMP + Diphosphate + 2-[(L-Alanin-3-ylcarbamoyl)methyl]-3-(2-aminoethylcarbamoyl)-2-hydroxypropanoate (R12311, EC 6.3.2.55). Catalysed by 2-[(L-alanin-3-ylcarbamoyl)methyl]-3-(2-aminoethylcarbamoyl)-2-hydroxypropanoate/diaminobutyryl-citryl-ethanolamine synthase: OG774_04525.
7) 2-[(L-Alanin-3-ylcarbamoyl)methyl]-3-(2-aminoethylcarbamoyl)-2-hydroxypropanoate <=> Staphyloferrin B. ATP + 2-[(L-Alanin-3-ylcarbamoyl)methyl]-3-(2-aminoethylcarbamoyl)-2-hydroxypropanoate + 2-Oxoglutarate <=> AMP + Diphosphate + Staphyloferrin B (R12312, EC 6.3.2.56). Catalysed by staphyloferrin B/achromobactin synthase: OG774_01350.
